De Novo Triacylglycerol Biosynthesis TG(a-21:0/10:0/i-21:0) (SMP0037891, PW038795)

Organism: Homo sapiens
Category: Metabolic

Summary:
A triglyceride (TG, triacylglycerol, TAG, or triacylglyceride) is an ester derived from glycerol and three fatty acids. Triglycerides are the main constituents of body fat in humans and other animals, as well as vegetable fat. They are also present in the blood to enable the bidirectional transference of adipose fat and blood glucose from the liver, and are a major component of human skin oils. (Wikipedia) De novo biosynthesis of triglycerides is also known as the phosphatidic acid pathway, and it is mainly associated with the liver and adipose tissue. All membrane-localized enzymes are coloured dark green in the image. First, dihydroxyacetone phosphate (or glycerone phosphate) from glycolysis is used by the cytosolic enzyme glycerol-3-phosphate dehydrogenase [NAD(+)] to synthesize sn-glycerol 3-phosphate. Second, the mitochondrial outer membrane enzyme glycerol-3-phosphate acyltransferase esterifies an acyl-group to the sn-1 position of sn-glycerol 3-phosphate to form 1-acyl-sn-glycerol 3-phosphate (lysophosphatidic acid or LPA). The next three steps are localized to the endoplasmic reticulum membrane. The enzyme 1-acyl-sn-glycerol-3-phosphate acyltransferase converts LPA into phosphatidic acid (1,2-diacyl-sn-glycerol 3-phosphate) by esterifying an acyl-group to the sn-2 position of the glycerol backbone. Next, magnesium-dependent phosphatidate phosphatase catalyzes the conversion of phosphatidic acid into diacylglycerol. Last, the enzyme diacylglycerol O-acyltransferase synthesizes triacylglycerol from diacylglycerol and a fatty acyl-CoA.

Proteins:
Glycerol-3-phosphate acyltransferase 1, mitochondrial (GPAM, Q9HCL2); Glycerol-3-phosphate dehydrogenase [NAD(+)], cytoplasmic (GPD1, P21695); 1-acyl-sn-glycerol-3-phosphate acyltransferase alpha (AGPAT1, Q99943); Diacylglycerol O-acyltransferase 1 (DGAT1, O75907); Phosphatidate phosphatase LPIN1 (LPIN1, Q14693)

Metabolites:
Anteisoheneicosanoyl-CoA; Coenzyme A; DG(a-21:0/10:0/0:0); Decanoyl-CoA; Dihydroxyacetone phosphate; Glycerol 3-phosphate; Hydrogen Ion; Isoheneicosanoyl-CoA; LPA(a-21:0/0:0); NAD; NADH; PA(a-21:0/10:0); Phosphate; TG(a-21:0/10:0/i-21:0); Water

Steps:
1. NADH + Dihydroxyacetone phosphate + Hydrogen Ion => NAD + Glycerol 3-phosphate; catalyst: Glycerol-3-phosphate dehydrogenase [NAD(+)], cytoplasmic (GPD1)
2. Anteisoheneicosanoyl-CoA + Glycerol 3-phosphate => Coenzyme A + LPA(a-21:0/0:0); catalyst: Glycerol-3-phosphate acyltransferase 1, mitochondrial (GPAM)
3. LPA(a-21:0/0:0) + Decanoyl-CoA => Coenzyme A + PA(a-21:0/10:0); catalyst: 1-acyl-sn-glycerol-3-phosphate acyltransferase alpha (AGPAT1)
4. Water + PA(a-21:0/10:0) => DG(a-21:0/10:0/0:0) + Phosphate; catalyst: Phosphatidate phosphatase LPIN1 (LPIN1)
5. Isoheneicosanoyl-CoA + DG(a-21:0/10:0/0:0) => Coenzyme A + TG(a-21:0/10:0/i-21:0); catalyst: Diacylglycerol O-acyltransferase 1 (DGAT1)

Linked pathways:
Glycolysis via Dihydroxyacetone phosphate

References:
PMID 18238778, PMID 21873652, PMID 16214399, PMID 8944226, PMID 24549054, PMID 7772607, PMID 14702039, PMID 17974005